One subsystem of GintestinalisAssemblageADH (maureencarey/paradigm), a genome-scale metabolic model of an organism or community that the file does not name: 4 reactions and 4 genes.
The model file names no subsystems; reactions are grouped by the subsystem or pathway that their identifiers have in BiGG, VMH, KEGG or MetaCyc, so a group may be only a fragment of its pathway.

1. 3-dehydroquinate dehydratase, irreversible, EC 4.2.1.10
   3-Dehydroquinate => 3-Dehydroshikimate + H2O  (cytosol)
   Genes: DHA2_11118-t26_1-p1

2. Tyrosine transaminase, EC 2.6.1.9, 2.6.1.5, 2.6.1.57, 2.6.1.1
   2-Oxoglutarate + L-Tyrosine => 3-(4-Hydroxyphenyl)pyruvate + L-Glutamate  (cytosol)
   Genes: DHA2_12150-t26_1-p1 or DHA2_153120-t26_1-p1 or DHA2_91056-t26_1-p1

3. Tyrosine transaminase  irreversible, EC 2.6.1.9, 2.6.1.5, 2.6.1.57, 2.6.1.1
   3-(4-Hydroxyphenyl)pyruvate + L-Glutamate => 2-Oxoglutarate + L-Tyrosine  (cytosol)
   Genes: DHA2_91056-t26_1-p1

4. Phenylalanine transaminase, EC 2.6.1.58, 2.6.1.57, 2.6.1.9, 2.6.1.5, 2.6.1.42, 2.6.1.1
   2-Oxoglutarate + L-Phenylalanine => L-Glutamate + Phenylpyruvate  (cytosol)
   Genes: DHA2_12150-t26_1-p1 or DHA2_153120-t26_1-p1 or DHA2_91056-t26_1-p1

Genes: DHA2_11118-t26_1-p1, DHA2_12150-t26_1-p1, DHA2_153120-t26_1-p1, DHA2_91056-t26_1-p1

Subsystem: Tyrosine, Tryptophan, and Phenylalanine Metabolism